propanoyl-CoA degradation II in Serinicoccus marinus
Subsystem of Serinicoccus-marinus (paromita98/RECONSTRUCTION-OF-GENOME-SCALE-METABOLIC-MODEL), a genome-scale metabolic model of Serinicoccus marinus. It holds 15 reactions and 4 genes.

1. 3-Hydroxypropionyl-CoA hydro-lyase, EC 4.2.1.17
   3-Hydroxypropanoyl-CoA <=> H2O + Acrylyl-CoA  (cytosol)
   KEGG R03045; MetaNetX MNXR100691

2. rxn02260, EC 3.1.2.4
   H2O + 3-Hydroxypropanoyl-CoA => 2 H+ + CoA + Hydracrylic acid  (cytosol)
   Genes: NZ_CP043808_1_187902_186829
   KEGG R03157; MetaNetX MNXR107991

3. 3-hydroxypropanoate:NAD+ oxidoreductase, EC 1.1.1.59
   NAD + Hydracrylic acid <=> H+ + NADH + 3-Oxopropanoate  (cytosol)
   KEGG R01608; MetaNetX MNXR94902

4. 3-Oxopropanoate:NAD+ oxidoreductase (decarboxylating, CoA-acetylating), EC 1.2.1.18
   NAD + CoA + 3-Oxopropanoate => CO2 + NADH + Acetyl-CoA  (cytosol)
   KEGG R00705; MetaNetX MNXR101665

5. 3-Oxopropanoate:NADP+ oxidoreductase (decarboxylating, CoA-acetylating), EC 1.2.1.18
   NADP + CoA + 3-Oxopropanoate => CO2 + NADPH + Acetyl-CoA  (cytosol)
   KEGG R00706; MetaNetX MNXR106650

6. 3-oxopropanoate:NADP+ oxidoreductase (CoA-malonylating), EC 1.2.1.18
   NADP + CoA + 3-Oxopropanoate <=> H+ + NADPH + Malonyl-CoA  (cytosol)
   KEGG R00740; MetaNetX MNXR106663

7. rxn02261, EC 3.1.2.4
   H2O + 3-Hydroxypropanoyl-CoA => 2 H+ + CoA + Hydracrylic acid  (cytosol)
   Genes: NZ_CP043808_1_187902_186829
   KEGG R03158; MetaNetX MNXR94900

8. 3-Hydroxy-2-methylpropanoyl-CoA hydrolase, EC 3.1.2.4
   H2O + 3-Hydroxyisobutyryl-CoA => 2 H+ + CoA + 3-Hydroxyisobutyrate  (cytosol)
   Genes: NZ_CP043808_1_187902_186829
   KEGG R03352; MetaNetX MNXR108112

9. (S)-3-Hydroxyisobutyryl-CoA hydrolase, EC 3.1.2.4
   H2O + (S)-3-Hydroxyisobutyryl-CoA => H+ + CoA + 3-Hydroxyisobutyrate  (cytosol)
   Genes: NZ_CP043808_1_187902_186829

10. acyl-CoA oxidase (octadecanoyl-CoA), peroxisomal, EC 1.3.3.6
   H+ + O2 + strcoa => H2O2 + (2E)-Octadecenoyl-CoA  (cytosol)
   Genes: NZ_CP043808_1_1190269_1189148 or NZ_CP043808_1_2552489_2554324 or NZ_CP043808_1_3218600_3217449

11. acyl-CoA oxidase (hexadecanoyl-CoA), peroxisomal, EC 1.3.3.6
   O2 + Palmitoyl-CoA => H2O2 + (2E)-Hexadecenoyl-CoA  (cytosol)
   Genes: NZ_CP043808_1_1190269_1189148 or NZ_CP043808_1_2552489_2554324 or NZ_CP043808_1_3218600_3217449

12. acyl-CoA oxidase, EC 1.3.3.6
   O2 + Myristoyl-CoA => H2O2 + (2E)-Tetradecenoyl-CoA  (cytosol)
   Genes: NZ_CP043808_1_1190269_1189148 or NZ_CP043808_1_2552489_2554324 or NZ_CP043808_1_3218600_3217449

13. acyl-CoA oxidase (dodecanoyl-CoA), peroxisomal, EC 1.3.3.6
   O2 + Lauroyl-CoA => H2O2 + (2E)-Dodecenoyl-CoA  (cytosol)
   Genes: NZ_CP043808_1_1190269_1189148 or NZ_CP043808_1_2552489_2554324 or NZ_CP043808_1_3218600_3217449

14. acyl-CoA oxidase (decanoyl-CoA), peroxisomal, EC 1.3.3.6
   O2 + Decanoyl-CoA => H2O2 + (2E)-Decenoyl-CoA  (cytosol)
   Genes: NZ_CP043808_1_1190269_1189148 or NZ_CP043808_1_2552489_2554324 or NZ_CP043808_1_3218600_3217449

15. 3-Hydroxy-2-methylpropanoyl-CoA hydrolase, EC 3.1.2.4
   H2O + 3-Hydroxyisobutyryl-CoA => 2 H+ + CoA + (2R)-3-hydroxy-2-methylpropanoate  (cytosol)
   Genes: NZ_CP043808_1_187902_186829

Genes: NZ_CP043808_1_187902_186829, NZ_CP043808_1_1190269_1189148, NZ_CP043808_1_2552489_2554324, NZ_CP043808_1_3218600_3217449